One subsystem of L_lactis_3A (DriesClose/Validation-PaRMMoSaHN), a genome-scale metabolic model of an organism or community that the file does not name: 3 reactions and 1 gene.

reaction | equation | compartment | EC | gene rule | PMID
Cysteine hydrogen-sulfide-lyase (adding HCN) | HCN + Cysteine ⇌ H+ + H2S + L-3-Cyanoalanine | cytosol | 4.4.1.9 | EABAIN_02550 | -
L-cysteine hydrogen-sulfide-lyase (adding HCN) | L-Cysteine + HCN → H+ + H2S + L-3-Cyanoalanine | cytosol | 4.4.1.9 | EABAIN_02550 | -
Cysteine hydrogen-sulfide-lyase (adding HCN) | HCN + D-Cysteine → H+ + H2S + L-3-Cyanoalanine | cytosol | 4.4.1.9 | EABAIN_02550 | -

Subsystem: cyanide detoxification I